One subsystem of Path2Models BMID000000140905, a genome-scale metabolic model of Homo sapiens: 6 reactions and 5 genes.
The model assigns no subsystems; reactions are grouped by the KEGG pathway of their KEGG reaction, so a group may be only a fragment of its pathway. Arrows are two-way because the pipeline did not curate directions.

- Thiamin triphosphate + H2O <-> H(+) + Thiamine diphosphate + phosphate in the intracellular. Thiamin-triphosphate phosphohydrolase (EC 3.6.1.28), encoded by THTPA or TPK1 or MetaCyc_HS08198_MONOMER. KEGG R00618.
- Thiamin triphosphate + ADP <-> ATP + Thiamine diphosphate in the intracellular. ATP:thiamine-diphosphate phosphotransferase (EC 2.7.4.15, 2.7.6.2), encoded by TPK1 or THTPA. KEGG R00616.
- H2O + Thiamine diphosphate <-> H(+) + thiamine(1+) monophosphate(2-) + phosphate in the intracellular. Thiamin diphosphate phosphohydrolase (EC 3.6.1.15), encoded by NTPCR. KEGG R00615.
- ATP + thiamine(1+) monophosphate(2-) <-> ADP + Thiamine diphosphate in the intracellular. ATP:thiamin-phosphate phosphotransferase (EC 2.7.4.16), encoded by NTPCR. KEGG R00617.
- H(+) + AMP + Thiamine diphosphate <-> ATP + Thiamine in the intracellular. ATP:thiamine diphosphotransferase (EC 2.7.6.2), encoded by TPK1. KEGG R00619.
- L-cysteine zwitterion + [Enzyme]-cysteine <-> L-alanine zwitterion + [Enzyme]-S-sulfanylcysteine in the intracellular. L-cysteine:[ThiI] sulfurtransferase (EC 2.8.1.7), encoded by NFS1. KEGG R07460.

Subsystem: Thiamine metabolism